1042156.0 (lanl/friendlyNets): glycine biosynthesis II
Organism: Clostridium sp. SY8519
3 reactions.
The model file names no subsystems; reactions are grouped by the subsystem or pathway that their identifiers have in BiGG, VMH, KEGG or MetaCyc, so a group may be only a fragment of its pathway.

reaction | equation | compartment | EC | gene rule | PMID
RXN-8629 | DIHYDROLIPOYL-GCVH + NAD -> PROTEIN-LIPOYLLYSINE + NADH + H+ | cytosol | 1.8.1.4 | - | -
glycine:H-protein-lipoyllysine oxidoreductase (decarboxylating, acceptor-amino-methylating) | Glycine + H+ + PROTEIN-LIPOYLLYSINE -> CO2 + AMINOMETHYLDIHYDROLIPOYL-GCVH | cytosol | 1.4.4.2 | - | -
[protein]-8-S-aminomethyldihydrolipoyllysine:tetrahydrofolate aminomethyltransferase (ammonia-forming) | AMINOMETHYLDIHYDROLIPOYL-GCVH + Tetrahydrofolate -> NH3 + 5-10-Methylenetetrahydrofolate + DIHYDROLIPOYL-GCVH | cytosol | 2.1.2.10 | - | -